Reactions with no subsystem in Archaeoglobus profundus (strain DSM 5631 / JCM 9629 / NBRC 100127 / Av18) (part 1 of 2)
Subsystem of Path2Models BMID000000141440, a genome-scale metabolic model of Archaeoglobus profundus (strain DSM 5631 / JCM 9629 / NBRC 100127 / Av18). It holds 248 reactions and 202 genes.

- 2 H(+) + reduced ferredoxin <=> oxidized ferredoxin + H2 in the intracellular. hydrogen:ferredoxin oxidoreductase (EC 1.12.7.2, 1.12.99.-), encoded by ARCPR_RS02200 or mvhD or mvhA or mvhG. KEGG R00019.
- 3 H(+) + NH4(+) + 2 reduced ferredoxin + 2-oxoglutarate <=> 2 oxidized ferredoxin + H2O + L-glutamate in the intracellular. L-glutamate:ferredoxin oxidoreductase (deaminating) (EC 1.4.7.1), encoded by MetaCyc_GJI1_394_MONOMER. KEGG R10086.
- CO(2) + reduced ferredoxin + indol-3-ylacetyl-CoA(4-) <=> CoA + oxidized ferredoxin + 3-(indol-3-yl)pyruvate in the intracellular. 3-(indol-3-yl)pyruvate:ferredoxin oxidoreductase (decarboxylating,CoA-indole-acetylating) (EC 1.2.7.8), encoded by MetaCyc_GJI1_422_MONOMER or MetaCyc_GJI1_1042_MONOMER. KEGG R07161.
- 3 H(+) + 2 reduced ferredoxin + fatty acid anion <=> 2 oxidized ferredoxin + H2O + aldehyde in the intracellular. aldehyde:ferredoxin oxidoreductase (EC 1.2.7.5), encoded by MetaCyc_GJI1_82_MONOMER or MetaCyc_GJI1_1377_MONOMER. KEGG R07158.
- H2O + dioxygen + an alkylamine <=> H(+) + NH4(+) + hydrogen peroxide + aldehyde in the intracellular. RCH2NH2:oxygen oxidoreductase(deaminating)(flavin-containing) (EC 1.4.3.10, 1.4.3.12, 1.4.3.21, 1.4.3.22, 1.4.3.4, 1.4.3.5, 1.4.3.8), encoded by MetaCyc_GJI1_203_MONOMER. KEGG R01853, R06133.
- H(+) + NH4(+) <=> NH4(+) in the intracellular. MNXR24226_i, no gene assigned.
- H(+) + H2O + 2,5-diamino-6-(5-phospho-D-ribitylamino)pyrimidin-4(3H)-one <=> 5-amino-6-(5-phospho-D-ribitylamino)uracil + NH4(+) in the intracellular. MNXR55300_i (EC 3.5.4.-), no gene assigned.
- 4 H(+) + H2O + 4 porphobilinogen(1-) <=> 4 H(+) + 4 NH4(+) + hydroxymethylbilane in the intracellular. MNXR37222_i (EC 2.5.1.61), encoded by MetaCyc_GJI1_608_MONOMER.
- H2O + uroporphyrinogen III(8-) <=> hydroxymethylbilane in the intracellular. MNXR32575_i (EC 4.2.1.75), encoded by MetaCyc_GJI1_333_MONOMER.
- 2 H(+) + carbamoyl phosphate(2-) + 2 ADP + phosphate <=> NH4(+) + 2 ATP + bicarbonate in the intracellular. R07641 (EC 6.3.4.16, 6.3.5.5), encoded by MetaCyc_GJI1_677_MONOMER or MetaCyc_GJI1_678_MONOMER. KEGG R07641.
- H(+) + ADP + phosphate + malonyl-CoA <=> acetyl-CoA(4-) + ATP + bicarbonate in the intracellular. MNXR61852_i (EC 6.4.1.2), encoded by MetaCyc_GJI1_38_MONOMER.
- oxaloacetate + phosphate <=> bicarbonate + phosphoenolpyruvate in the intracellular. MNXR6776_i (EC 4.1.1.31), no gene assigned.
- H(+) + a carboxylated-biotinylated [BCCP dimer] + ADP + phosphate <=> ATP + bicarbonate + a biotinylated [BCCP dimer] in the intracellular. MNXR20175_i (EC 6.3.4.14), encoded by MetaCyc_GJI1_38_MONOMER.
- CoA + pyruvate + NAD(+) <=> NADH(2-) + CO(2) + acetyl-CoA(4-) in the intracellular. pyruvate:NAD+ 2-oxidoreductase (CoA-acetylating) (EC 1.2.1.-, 1.2.1.51, 1.2.4.1, 1.8.1.4, 2.3.1.12), encoded by ARCPR_RS03785 or ARCPR_RS03790 or ARCPR_RS03795 or ARCPR_RS03800 or ARCPR_RS05300 or ARCPR_RS05305 or porA or ARCPR_RS05315 or MetaCyc_GJI1_637_MONOMER. KEGG R00209.
- CoA + 4-hydroxybenzoyl-acetyl-CoA <=> acetyl-CoA(4-) + 4-hydroxybenzoyl-CoA(4-) in the intracellular. MNXR21332_i (EC 2.3.1.16), encoded by MetaCyc_GJI1_150_MONOMER.
- H2O + acetyl-CoA(4-) + acetoacetyl-CoA <=> H(+) + CoA + (3S)-3-hydroxy-3-methylglutaryl-CoA(5-) in the intracellular. MNXR61984_i (EC 2.3.3.10), encoded by MetaCyc_GJI1_149_MONOMER.
- CoA + acetoacetyl-CoA <=> 2 acetyl-CoA(4-) in the intracellular. MNXR61851_i (EC 2.3.1.9), encoded by MetaCyc_GJI1_150_MONOMER.
- acetyl-CoA(4-) + MNXM94345_i <=> an acetylated histone + CoA in the intracellular. MNXR61978_i (EC 2.3.1.48), encoded by MetaCyc_GJI1_758_MONOMER.
- CoA + a [methyl-Co(III) corrinoid Fe-S protein] + carbon monoxide <=> acetyl-CoA(4-) + a [Co(I) corrinoid Fe-S protein] in the intracellular. MNXR61853_i (EC 2.3.1.169), encoded by MetaCyc_GJI1_295_MONOMER.
- CoA + a [pyruvate dehydrogenase E2 protein] N6-S-acetyldihydrolipoyl-L-lysine <=> a [pyruvate dehydrogenase E2 protein] N6-dihydrolipoyl-L-lysine + acetyl-CoA(4-) in the intracellular. MNXR24111_i (EC 2.3.1.12), no gene assigned.
- H(+) + NADH(2-) + a [pyruvate dehydrogenase E2 protein] N6-lipoyl-L-lysine <=> a [pyruvate dehydrogenase E2 protein] N6-dihydrolipoyl-L-lysine + NAD(+) in the intracellular. MNXR24110_i (EC 1.8.1.4), no gene assigned.
- NAD(+) + (2R,3S)-3-isopropylmalate(2-) <=> NADH(2-) + CO(2) + 4-methyl-2-oxopentanoate in the intracellular. RXN-13158.c (EC 1.1.1.85), encoded by ARCPR_RS01905 or MetaCyc_GJI1_392_MONOMER. KEGG R10052.
- H(+) + formate <=> CO(2) + H2 in the intracellular. R09094, encoded by ARCPR_RS03365 or ARCPR_RS03370 or MetaCyc_GJI1_1626_MONOMER. KEGG R09094.
- H(+) + a 2(R)-hydroperoxy fatty acid <=> CO(2) + H2O + fatty aldehyde in the intracellular. MNXR63219_i, no gene assigned.
- H(+) + 2-acetyllactate + an oxidized electron acceptor <=> CO(2) + butane-2,3-dione + AH2 in the intracellular. MNXR63289_i, no gene assigned.
- AH2 + fumarate(2-) <=> succinate(2-) + an oxidized electron acceptor in the intracellular. succinate:acceptor oxidoreductase (EC 1.3.99.1), encoded by ARCPR_RS09180 or ARCPR_RS09185 or ARCPR_RS09190 or MetaCyc_GJI1_1896_MONOMER. KEGG R00412.
- AH2 + poly(sulfide) macromolecule <=> poly(sulfide) macromolecule + hydrogen sulfide + an oxidized electron acceptor in the intracellular. MNXR63485_i (EC 1.97.1.3), encoded by MetaCyc_GJI1_1780_MONOMER.
- H(+) + poly(sulfide) macromolecule <=> elemental sulfur + hydrogen sulfide in the intracellular. MNXR37787_i, no gene assigned.
- a DsrC protein with an intramolecular disulfide bond + hydrogen sulfide <=> [DsrC] persulfide in the intracellular. MNXR37478_i, no gene assigned.
- 3 H2O + [DsrC] persulfide <=> HSO(3)(-) + a DsrC protein with an intramolecular disulfide bond in the intracellular. MNXR21811_i (EC 1.8.99.1), encoded by MetaCyc_GJI1_146_MONOMER.
- a DsrC protein with an intramolecular disulfide bond <=> a DsrC sulfur carrier protein in the intracellular. MNXR21792_i, no gene assigned.
- 3 H2O + [DsrC] persulfide <=> HSO(3)(-) + a DsrC sulfur carrier protein in the intracellular. MNXR21790_i (EC 1.8.99.1), encoded by MetaCyc_GJI1_146_MONOMER.
- H(+) + HSO(3)(-) <=> HSO(3)(-) in the intracellular. MNXR23192_i, no gene assigned.
- 2 H(+) + AMP + HSO(3)(-) + an oxidized electron acceptor <=> AH2 + adenosine 5'-phosphosulfate in the intracellular. AMP,sulfite:acceptor oxidoreductase (adenosine-5'-phosphosulfate-forming) (EC 1.8.99.2), encoded by MetaCyc_GJI1_1305_MONOMER or MetaCyc_GJI1_1306_MONOMER. KEGG R00860.
- H(+) + NADH(2-) + an oxidized electron acceptor <=> AH2 + NAD(+) in the intracellular. NADH:acceptor oxidoreductase (EC 1.6.99.3, 1.6.99.5), encoded by MetaCyc_GJI1_1627_MONOMER. KEGG R00281.
- AH2 <=> an oxidized electron acceptor + H2 in the intracellular. hydrogen:(acceptor) oxidoreductase (EC 1.12.1.2, 1.12.2.1, 1.12.99.6), encoded by MetaCyc_GJI1_1037_MONOMER. KEGG R07182.
- methanophenazine + H2 <=> dihydromethanophenazine in the intracellular. hydrogen:2-(2,3-dihydropentaprenyloxy)phenazine oxidoreductase (EC 1.12.2.-, 1.12.98.3), encoded by MetaCyc_GJI1_791_MONOMER or MetaCyc_GJI1_1303_MONOMER or MetaCyc_GJI1_1600_MONOMER. KEGG R09095.
- methanophenazine + coenzyme M + coenzyme B(3-) <=> CoM-S-S-CoB(4-) + dihydromethanophenazine in the intracellular. MNXR8196_i (EC 1.8.98.1), encoded by MetaCyc_GJI1_1302_MONOMER or MetaCyc_GJI1_1601_MONOMER.
- coenzyme M + Coenzyme B <=> CoM-S-S-CoB(4-) in the intracellular. Coenzyme B:coenzyme M:methanophenazine oxidoreductase (EC 1.8.98.1), encoded by ARCPR_RS07760 or ARCPR_RS07765 or ARCPR_RS03850 or ARCPR_RS05320 or ARCPR_RS07770. KEGG R09092.
- H2 <=> 2 H(+) + 2 e(-) in the intracellular. Reduced ferredoxin:dinitrogen oxidoreductase (ATP-hydrolysing) (EC 1.18.6.1), encoded by MetaCyc_GJI1_791_MONOMER or MetaCyc_GJI1_1303_MONOMER or MetaCyc_GJI1_1600_MONOMER. KEGG R00067.
- thioredoxin <=> thioredoxin disulfide + 2 e(-) in the intracellular. MNXR64198_i, no gene assigned.
- thioredoxin + ribonucleoside triphosphate <=> thioredoxin disulfide + H2O + 2'-deoxyribonucleoside triphosphate in the intracellular. 2'-Deoxyribonucleoside triphosphate:oxydized-thioredoxin 2'-oxidoreductase (EC 1.17.4.2), encoded by MetaCyc_GJI1_10_MONOMER. KEGG R04315.
- 2'-deoxyribonucleoside triphosphate + DNA <=> diphosphate(3-) + DNA in the intracellular. Deoxynucleoside triphosphate:DNA deoxynucleotidyltransferase (EC 2.7.7.31, 2.7.7.49, 2.7.7.7), encoded by MetaCyc_GJI1_281_MONOMER or MetaCyc_GJI1_412_MONOMER or MetaCyc_GJI1_1614_MONOMER. KEGG R00379.
- H2O + DNA <=> a 5'-phospho terminated DNA + a 3'-hydroxy terminated DNA in the intracellular. MNXR61647_i (EC 3.1.21.7), encoded by MetaCyc_GJI1_1114_MONOMER.
- H2O + a RNA-DNA hybrid <=> DNA + a nucleoside monophosphate in the intracellular. MNXR61655_i (EC 3.1.26.4), encoded by MetaCyc_GJI1_17_MONOMER.
- H2O + a nucleoside monophosphate <=> ribonucleoside + phosphate in the intracellular. 5'-ribonucleotide phosphohydrolase (EC 3.1.3.31, 3.1.3.5), encoded by MetaCyc_GJI1_891_MONOMER. KEGG R07297.
- a nucleoside monophosphate <=> RNase II degradation substrate mRNA in the intracellular. MNXR36848_i (EC 3.1.13.1), encoded by MetaCyc_GJI1_1370_MONOMER.
- a tRNA precursor with a 5' extension and a long 3' trailer <=> a tRNA precursor with a 5' extension and a short 3' extension + a nucleoside monophosphate in the intracellular. MNXR37998_i (EC 3.1.13.1), encoded by MetaCyc_GJI1_1370_MONOMER.
- a polycistronic tRNA precursor <=> a tRNA precursor with a 5' extension and a short 3' extension + a polycistronic tRNA precursor in the intracellular. MNXR24313_i (EC 3.1.26.12), encoded by MetaCyc_GJI1_1370_MONOMER.
- a tRNA precursor with a 5' extension and a short 3' extension <=> a single-stranded RNA + a tRNA precursor with a short 3' extension in the intracellular. MNXR19665_i (EC 3.1.26.5), encoded by MetaCyc_GJI1_524_MONOMER or MetaCyc_GJI1_1339_MONOMER or MetaCyc_GJI1_1370_MONOMER or MetaCyc_GJI1_1398_MONOMER.
- RNase E degradation substrate mRNA <=> a single-stranded RNA in the intracellular. MNXR19661_i (EC 3.1.26.12), encoded by MetaCyc_GJI1_1370_MONOMER.
- RNase E mRNA processing substrate <=> RNase E processing product mRNA + a single-stranded RNA in the intracellular. MNXR24321_i (EC 3.1.26.12), encoded by MetaCyc_GJI1_1370_MONOMER.
- 5S rRNA + 2 a single-stranded RNA <=> 9S rRNA in the intracellular. MNXR24322_i (EC 3.1.26.12), encoded by MetaCyc_GJI1_1370_MONOMER.
- RNase III mRNA processing substrate <=> RNase III processing product mRNA + 2 a single-stranded RNA in the intracellular. MNXR19663_i (EC 3.1.26.3), encoded by MetaCyc_GJI1_1370_MONOMER.
- RNase G degradation substrate mRNA <=> 2 a single-stranded RNA in the intracellular. MNXR24323_i (EC 3.1.26.12), encoded by MetaCyc_GJI1_1370_MONOMER.
- a tRNA precursor with a 5' extension <=> a single-stranded RNA + an uncharged tRNA in the intracellular. MNXR24308_i (EC 3.1.26.5), encoded by MetaCyc_GJI1_524_MONOMER or MetaCyc_GJI1_1339_MONOMER or MetaCyc_GJI1_1370_MONOMER or MetaCyc_GJI1_1398_MONOMER.
- H2O + nicotinamide + ADP ribose 1'',2''-cyclic phosphate + an uncharged tRNA <=> NAD(+) + a 2'-phospho-[ligated tRNA] in the intracellular. MNXR19554_i (EC 2.7.1.160), no gene assigned.
- diphosphate(3-) + AMP + a 2'-phospho-[ligated tRNA] <=> a 5' half-tRNA molecule with a 2',3' cyclic phosphate on its 3' end + ATP + a 3' half-tRNA molecule with a hydroxyl on its 5' end in the intracellular. MNXR21892_i (EC 6.5.1.-), no gene assigned.
- a polycistronic tRNA precursor <=> a 5' half-tRNA molecule with a 2',3' cyclic phosphate on its 3' end + a tRNA intron + a 3' half-tRNA molecule with a hydroxyl on its 5' end in the intracellular. MNXR19678_i (EC 3.1.27.9), encoded by MetaCyc_GJI1_1604_MONOMER.
- a 3' half-tRNA molecule with a hydroxyl on its 5' end <=> a ligated tRNA in the intracellular. MNXR24190_i (EC 6.5.1.-), encoded by MetaCyc_GJI1_1607_MONOMER.
- 3 H(+) + 2 NADH(2-) + L-histidine zwitterion <=> L-histidinol(1+) + H2O + 2 NAD(+) in the intracellular. L-Histidinol:NAD+ oxidoreductase (EC 1.1.1.23), encoded by hisD or MetaCyc_GJI1_1028_MONOMER. KEGG R01158.
- H2O + NAD(+) + precorrin-3B <=> H(+) + NADH(2-) + precorrin-3A(7-) + dioxygen in the intracellular. MNXR37261_i (EC 1.14.13.83), no gene assigned.
- NADH(2-) + H2O <=> (6R)-6beta-hydroxy-1,4,5,6-tetrahydronicotinamide adenine dinucleotide in the intracellular. MNXR22349_i, no gene assigned.
- NADH(2-) + H2O <=> (6S)-6beta-hydroxy-1,4,5,6-tetrahydronicotinamide adenine dinucleotide in the intracellular. MNXR22348_i, no gene assigned.
- H(+) + NADH(2-) + N-[(E)-4-ammoniobutylidene]propane-1,3-diaminium <=> spermidine(3+) + NAD(+) in the intracellular. spermidine:NAD+ oxidoreductase (EC 2.5.1.46), encoded by MetaCyc_GJI1_369_MONOMER. KEGG R07477.
- 2 H(+) + NADH(2-) + sirohydrochlorin <=> H(+) + precorrin-2(7-) + NAD(+) in the intracellular. MNXR61936_i (EC 1.3.1.76), encoded by MetaCyc_GJI1_15_MONOMER.
- H(+) + precorrin-3A(7-) + S-adenosyl-L-homocysteine <=> S-adenosyl-L-methionine + precorrin-2(7-) in the intracellular. MNXR4115_i (EC 2.1.1.130), encoded by MetaCyc_GJI1_609_MONOMER.
- S-adenosyl-L-homocysteine + precorrin-2(7-) <=> S-adenosyl-L-methionine + precorrin-1(8-) in the intracellular. MNXR6043_i (EC 2.1.1.107), encoded by MetaCyc_GJI1_609_MONOMER.
- H(+) + S-adenosyl-L-homocysteine + precorrin-1(8-) <=> S-adenosyl-L-methionine + uroporphyrinogen III(8-) in the intracellular. S-adenosyl-L-methionine:uroporphyrinogen-III C-methyltransferase (EC 2.1.1.107), encoded by MetaCyc_GJI1_15_MONOMER. KEGG R07237.
- S-adenosyl-L-homocysteine + a methylated methyl acceptor <=> S-adenosyl-L-methionine + a demethylated methyl acceptor in the intracellular. MNXR49698_i (EC 2.1.1.-), no gene assigned.
- 2 H(+) + precorrin-4(8-) + S-adenosyl-L-homocysteine <=> S-adenosyl-L-methionine + precorrin-3B in the intracellular. MNXR36765_i (EC 2.1.1.131), encoded by MetaCyc_GJI1_609_MONOMER.
- 2 H(+) + S-adenosyl-L-methionine + cobalt-precorrin-7 <=> CO(2) + S-adenosyl-L-homocysteine + cobalt-precorrin-8x in the intracellular. MNXR9219_i (EC 2.1.1.196), no gene assigned.
- cobalt-precorrin-8x <=> cobyrinate in the intracellular. MNXR37818_i, no gene assigned.
- 2 H2O + 2 ATP + 2 L-glutamine zwitterion + cobyrinate <=> 3 H(+) + 2 ADP + 2 L-glutamate + 2 phosphate + cob(II)yrinic acid a,c diamide(4-) in the intracellular. MNXR63614_i (EC 6.3.5.11), encoded by MetaCyc_GJI1_450_MONOMER or MetaCyc_GJI1_451_MONOMER or MetaCyc_GJI1_1069_MONOMER or MetaCyc_GJI1_1499_MONOMER or MetaCyc_GJI1_1777_MONOMER.
- 3 H(+) + flavin mononucleotide + 2 cob(I)yrinate a,c-diamide <=> FMNH2 + 2 cob(II)yrinic acid a,c diamide(4-) in the intracellular. MNXR62101_i (EC 1.16.8.1), no gene assigned.
- H(+) + NADH(2-) + FMNH2 + dioxygen <=> 5,6-dimethylbenzimidazole + D-erythrose 4-phosphate(2-) + unknown + NAD(+) in the intracellular. MNXR23444_i (EC 1.14.99.40), encoded by MetaCyc_GJI1_168_MONOMER.
- H(+) + NADH(2-) + an [eIF5A-precursor]-N-(4-aminobutylidene)-lysine <=> an [eIF5A-precursor]-deoxyhypusine + NAD(+) in the intracellular. [eIF5A-precursor]-deoxyhypusine:NAD+ oxidoreductase (EC 2.5.1.46), encoded by MetaCyc_GJI1_369_MONOMER. KEGG R07478.
- H(+) + an [eIF5A-precursor]-deoxyhypusine + propane-1,3-diamine <=> spermidine(3+) + an [eIF5A-precursor]-lysine in the intracellular. MNXR19533_i (EC 2.5.1.46), encoded by MetaCyc_GJI1_369_MONOMER.
- an [eIF5A-precursor]-lysine + a [protein]-N-(4-aminobutylidene)-lysine <=> a [protein]-L-lysine + an [eIF5A-precursor]-N-(4-aminobutylidene)-lysine in the intracellular. MNXR62977_i, encoded by MetaCyc_GJI1_369_MONOMER.
- H(+) + propane-1,3-diamine + a [protein]-N-(4-aminobutylidene)-lysine <=> N-[(E)-4-ammoniobutylidene]propane-1,3-diaminium + a [protein]-L-lysine in the intracellular. MNXR62976_i, encoded by MetaCyc_GJI1_369_MONOMER.
- CoA + 2-oxoglutarate + NAD(+) <=> NADH(2-) + CO(2) + succinyl-CoA in the intracellular. MNXR61625_i, encoded by MetaCyc_GJI1_637_MONOMER.
- ADP + phosphate + succinyl-CoA <=> CoA + succinate(2-) + ATP in the intracellular. MNXR64187_i (EC 6.2.1.5), no gene assigned.
- succinate(2-) + a menaquinone <=> a menaquinol + fumarate(2-) in the intracellular. MNXR52112_i (EC 1.3.5.4), encoded by MetaCyc_GJI1_1897_MONOMER.
- a menaquinol + oxaloacetate <=> a menaquinone + (S)-malate in the intracellular. MNXR52452_i (EC 1.1.5.4), no gene assigned.
- 2 H(+) + H2 + a menaquinone <=> 2 H(+) + a menaquinol in the intracellular. MNXR63898_i (EC 1.12.99.6), encoded by MetaCyc_GJI1_1036_MONOMER or MetaCyc_GJI1_1598_MONOMER or MetaCyc_GJI1_1037_MONOMER.
- 2 H(+) + nitrite + H2O + a menaquinone <=> 2 H(+) + nitrate + a menaquinol in the intracellular. MNXR52426_i (EC 1.7.5.1), encoded by MetaCyc_GJI1_1781_MONOMER.
- nitrite + H2O + L-glutamine residue <=> an ubiquinol + nitrate in the intracellular. MNXR63940_i (EC 1.7.99.4), encoded by MetaCyc_GJI1_1781_MONOMER.
- (S)-dihydroorotate + L-glutamine residue <=> an ubiquinol + orotate in the intracellular. MNXR63948_i (EC 1.3.5.2, 1.3.99.11), encoded by MetaCyc_GJI1_435_MONOMER.
- 5 H(+) + NADH(2-) + L-glutamine residue <=> 4 H(+) + an ubiquinol + NAD(+) in the intracellular. MNXR62045_i (EC 1.6.5.3), encoded by MetaCyc_GJI1_1599_MONOMER.
- succinate(2-) + L-glutamine residue <=> an ubiquinol + fumarate(2-) in the intracellular. MNXR64189_i (EC 1.3.5.1), encoded by MetaCyc_GJI1_1897_MONOMER.
- L-canavanine + fumarate(2-) <=> canavaninosuccinate in the intracellular. MNXR22505_i (EC 4.3.2.1), encoded by MetaCyc_GJI1_233_MONOMER.
- H(+) + canavaninosuccinate + diphosphate(3-) + AMP <=> O-ureidohomoserine + ATP + L-aspartate(1-) in the intracellular. MNXR20784_i (EC 6.3.4.5), encoded by MetaCyc_GJI1_1620_MONOMER.
- H(+) + NADH(2-) + a [glycine-cleavage complex H protein] N6-lipoyl-L-lysine <=> a [glycine-cleavage complex H protein] N6-dihydrolipoyl-L-lysine + NAD(+) in the intracellular. MNXR23378_i (EC 1.8.1.4), no gene assigned.
- a [glycine-cleavage complex H protein] N6-aminomethyldihydrolipoyl-L-lysine + (6S)-5,6,7,8-tetrahydrofolate <=> a [glycine-cleavage complex H protein] N6-dihydrolipoyl-L-lysine + NH4(+) + (6R)-5,10-methylenetetrahydrofolate in the intracellular. MNXR20390_i (EC 2.1.2.10), no gene assigned.
- (6R)-5,10-methylenetetrahydrofolate + H2O <=> formaldehyde + (6S)-5,6,7,8-tetrahydrofolate in the intracellular. R09093, no gene assigned. KEGG R09093.
- ADP + phosphate + diphthamide in eEF-2 <=> diphthine in eEF-2 + NH4(+) + ATP in the intracellular. MNXR37090_i (EC 6.3.1.14), no gene assigned.
- H(+) + diphthine in eEF-2 + S-adenosyl-L-homocysteine <=> S-adenosyl-L-methionine + 2-[3-carboxy-3-(dimethylammonio)propyl]-L-histidine in eEF-2 in the intracellular. MNXR21425_i (EC 2.1.1.98), encoded by MetaCyc_GJI1_166_MONOMER.
- H(+) + S-adenosyl-L-homocysteine + 2-[3-carboxy-3-(dimethylammonio)propyl]-L-histidine in eEF-2 <=> S-adenosyl-L-methionine + 2-[3-carboxy-3-(methylammonio)propyl]-L-histidine in eEF-2 in the intracellular. MNXR21426_i (EC 2.1.1.98), encoded by MetaCyc_GJI1_166_MONOMER.
- H(+) + S-adenosyl-L-homocysteine + 2-[3-carboxy-3-(methylammonio)propyl]-L-histidine in eEF-2 <=> S-adenosyl-L-methionine + 2-(3-carboxy-3-aminopropyl)-L-histidine in eEF-2 in the intracellular. MNXR37393_i (EC 2.1.1.98), encoded by MetaCyc_GJI1_166_MONOMER.
- H(+) + 5'-S-methyl-5'-thioadenosine + 2-(3-carboxy-3-aminopropyl)-L-histidine in eEF-2 <=> S-adenosyl-L-methionine + an L-histidine in eEF-2 in the intracellular. MNXR49457_i, encoded by MetaCyc_GJI1_1345_MONOMER.
- H(+) + N2-dimethylguanine10 in tRNA + S-adenosyl-L-homocysteine <=> S-adenosyl-L-methionine + an N2-methylguanine10 in tRNA in the intracellular. MNXR62590_i, encoded by MetaCyc_GJI1_223_MONOMER.
- H(+) + S-adenosyl-L-homocysteine + an N2-methylguanine10 in tRNA <=> S-adenosyl-L-methionine + a guanine10 in tRNA in the intracellular. MNXR57538_i (EC 2.1.1.214), no gene assigned.
- 2 H(+) + N2-dimethylguanine10 in tRNA + 2 S-adenosyl-L-homocysteine <=> 2 S-adenosyl-L-methionine + a guanine10 in tRNA in the intracellular. MNXR57535_i (EC 2.1.1.213), encoded by MetaCyc_GJI1_223_MONOMER.
- H(+) + S-adenosyl-L-homocysteine + cobalt-precorrin-7 <=> S-adenosyl-L-methionine + cobalt-precorrin-6B in the intracellular. MNXR17541_i (EC 2.1.1.-), no gene assigned.
- H(+) + cobalt-precorrin-6A + NADPH <=> cobalt-precorrin-6B + NADP(+) in the intracellular. MNXR1262_i, no gene assigned.
- a (1'-hydroxy-3',5'-dioxo-2'-(3''-oxobutanoyl)cyclohexyl)-3,5-dioxohexanethioate-[PKS-acp] + NADPH <=> a (1',5'-dihydroxy-3'-oxo-2'-(3''-oxobutanoyl)cyclohexyl)-3,5-dioxohexanethioate-[PKS-acp] + NADP(+) in the intracellular. MNXR24381_i (EC 1.3.1.-), encoded by MetaCyc_GJI1_1034_MONOMER.
- (S)-2,3,4,5-tetrahydrodipicolinate(2-) + NADP(+) + H2O <=> (4S)-4-hydroxy-2,3,4,5-tetrahydro-(2S)-dipicolinate + NADPH + H(+) in the intracellular. RXN-14014, encoded by MetaCyc_GJI1_196_MONOMER.
- H(+) + NADPH + acetoacetyl-CoA <=> (R)-3-hydroxybutanoyl-CoA(4-) + NADP(+) in the intracellular. MNXR63284_i (EC 1.1.1.36), no gene assigned.
- H(+) + (S)-2-hydroxy-2-ethyl-3-oxobutanoate + NADPH <=> (2R,3R)-2,3-dihydroxy-3-methylpentanoate + NADP(+) in the intracellular. MNXR3146_i (EC 1.1.1.86), encoded by MetaCyc_GJI1_359_MONOMER.
- 2 H(+) + riboflavin + NADPH <=> H(+) + reduced riboflavin + NADP(+) in the intracellular. reduced-riboflavin:NADP+ oxidoreductase (EC 1.5.1.30, 1.5.1.41), encoded by MetaCyc_GJI1_271_MONOMER or MetaCyc_GJI1_1616_MONOMER. KEGG R05707.
- H(+) + oxalatosuccinate(3-) + NADPH <=> D-threo-isocitrate(3-) + NADP(+) in the intracellular. MNXR5632_i (EC 1.1.1.-, 1.1.1.42), encoded by MetaCyc_GJI1_255_MONOMER.
- H2O + cis-aconitate(3-) <=> D-threo-isocitrate(3-) in the intracellular. MNXR444_i (EC 4.2.1.3), no gene assigned.
- D-threo-isocitrate(3-) + NADP(+) <=> CO(2) + 2-oxoglutarate + NADPH in the intracellular. MNXR3069_i (EC 1.1.1.42), encoded by MetaCyc_GJI1_255_MONOMER.
- 2 H(+) + a [2-oxoglutarate dehydrogenase E2 protein] N6-lipoyl-L-lysine + 2-oxoglutarate <=> a [2-oxoglutarate dehydrogenase E2 protein] N6-S-succinyldihydrolipoyl-L-lysine + CO(2) in the intracellular. MNXR19607_i (EC 1.2.4.2), no gene assigned.
- H(+) + a [2-oxoglutarate dehydrogenase E2 protein] N6-dihydrolipoyl-L-lysine + succinyl-CoA <=> CoA + a [2-oxoglutarate dehydrogenase E2 protein] N6-S-succinyldihydrolipoyl-L-lysine in the intracellular. MNXR63852_i (EC 2.3.1.61), no gene assigned.
- 2 H(+) + 2-Methyl-4-amino-5-hydroxymethylpyrimidine diphosphate + 2-(2-carboxy-4-methylthiazol-5-yl)ethyl phosphate <=> diphosphate(3-) + CO(2) + thiamine(1+) monophosphate(2-) in the intracellular. MNXR62640_i (EC 2.5.1.3), encoded by MetaCyc_GJI1_821_MONOMER.
- H(+) + 5-phosphoribosyl diphosphate + 4-aminobenzoate <=> diphosphate(3-) + CO(2) + 4-(β-D-ribofuranosyl)aminobenzene-5'-phosphate in the intracellular. MNXR55114_i (EC 2.4.2.-), encoded by MetaCyc_GJI1_1585_MONOMER.
- 2-Amino-4-hydroxy-6-hydroxymethyl-7,8-dihydropteridine diphosphate + 4-(β-D-ribofuranosyl)aminobenzene-5'-phosphate <=> 2 H(+) + diphosphate(3-) + 7,8-H2pterin-6-yl-methyl-4-(β-D-ribofuranosyl)aminobenzene 5'-phosphate in the intracellular. MNXR55232_i, encoded by MetaCyc_GJI1_372_MONOMER.
- 4-hydroxybenzoate + all-trans-Heptaprenyl diphosphate <=> diphosphate(3-) + 3-heptaprenyl-4-hydroxybenzoate in the intracellular. MNXR63715_i (EC 2.5.1.39), encoded by MetaCyc_GJI1_1295_MONOMER.
- ATP + a tRNA precursor + 2 CTP(3-) <=> 3 diphosphate(3-) + a tRNA containing a 3' CCA end in the intracellular. MNXR24844_i (EC 2.7.7.72), encoded by MetaCyc_GJI1_92_MONOMER.
- H(+) + diphosphate(3-) + 3-decaprenyl-4-hydroxybenzoate <=> 4-hydroxybenzoate + all-trans-decaprenyl diphosphate in the intracellular. MNXR56197_i (EC 2.5.1.39), encoded by MetaCyc_GJI1_1295_MONOMER.
- 4-hydroxybenzoate + a polyisoprenyl diphosphate <=> diphosphate(3-) + a 4-hydroxy-3-polyprenylbenzoate in the intracellular. MNXR21421_i (EC 2.5.1.39), encoded by MetaCyc_GJI1_1295_MONOMER.
- Dimethylallyl diphosphate + 3-methyl-1-(2,4,6-trihydroxyphenyl)butan-1-one <=> H(+) + 4-prenylphlorisovalerophenone + diphosphate(3-) in the intracellular. MNXR63392_i (EC 2.5.1.-), encoded by MetaCyc_GJI1_310_MONOMER.
- diphosphate(3-) + diprenylphlorisovalerophenone <=> 4-prenylphlorisovalerophenone + Dimethylallyl diphosphate in the intracellular. MNXR63391_i (EC 2.5.1.-), encoded by MetaCyc_GJI1_310_MONOMER.
- diphosphate(3-) + diprenylphlorisobutyrophenone <=> 4-prenylphlorisobutyrophenone + Dimethylallyl diphosphate in the intracellular. MNXR63394_i (EC 2.5.1.-), encoded by MetaCyc_GJI1_310_MONOMER.
- H(+) + 2 phosphate <=> diphosphate(3-) + H2O in the intracellular. diphosphate phosphohydrolase (EC 3.6.1.1), encoded by MetaCyc_GJI1_1086_MONOMER. KEGG R00004.
- diphosphate(3-) + AMP + deoxyribonucleotide <=> deoxyribonucleotide + ATP + (deoxynucleotides)(m) in the intracellular. MNXR61937_i (EC 6.5.1.1), encoded by MetaCyc_GJI1_562_MONOMER.